Transport, extracellular in Bacillus subtilis subsp subtilis str BAB 1 (part 1 of 2)
Subsystem of AGORA2 Bacillus subtilis subsp subtilis str BAB 1, a genome-scale metabolic model of Bacillus subtilis subsp subtilis str BAB 1, version 2.01. It holds 206 reactions and 187 genes.

- 1,2-Diacyl-sn-glycerol (dioctadecanoyl, n-C18:0) [extracellular space] → 1,2-Diacyl-sn-glycerol (dioctadecanoyl, n-C18:0) [cytosol]. 1,2 diacylglycerol transport (extracellular to cytoplasm, n-C18:0), no gene assigned.
- meso-2,6-Diaminoheptanedioate [extracellular space] + H+ [extracellular space] ⇌ meso-2,6-Diaminoheptanedioate [cytosol] + H+ [cytosol]. meso-2,6-Diaminoheptanedioate transport via proton symport, reversible, no gene assigned.
- 2-Oxobutanoate [extracellular space] + H+ [extracellular space] ⇌ 2-Oxobutanoate [cytosol] + H+ [cytosol]. 2-Oxobutanoate transport via proton symport, reversible, no gene assigned.
- 3-Hydroxyphenylacetate [extracellular space] + H+ [extracellular space] ⇌ 3-Hydroxyphenylacetate [cytosol] + H+ [cytosol]. 3-Hydroxyphenylacetate transport in via proton symport reversible, no gene assigned.
- (3,4-dihydroxyphenyl)acetate [extracellular space] + H+ [extracellular space] ⇌ (3,4-dihydroxyphenyl)acetate [cytosol] + H+ [cytosol]. (3,4-dihydroxyphenyl)acetate transport in via proton symport reversible, no gene assigned.
- 5-Aminosalicylic Acid (Mesalamine) [extracellular space] ⇌ 5-Aminosalicylic Acid (Mesalamine) [cytosol]. 5-aminosalicylic acid permease, no gene assigned.
- 4-Aminobutanoate [extracellular space] + H+ [extracellular space] ⇌ 4-Aminobutanoate [cytosol] + H+ [cytosol]. Transport of 4-Aminobutyrate  via Proton Symport, Reversible, encoded by I653_RS03310.
- N-Acetyl-5-Aminosalicylic Acid [cytosol] ⇌ N-Acetyl-5-Aminosalicylic Acid [extracellular space]. N-Acetyl-5-Aminosalicylic Acid permease, no gene assigned.
- N-acetyl-D-glucosamine [extracellular space] + Phosphoenolpyruvate [cytosol] → N-acetyl-D-glucosamine 6-phosphate(2-) [cytosol] + Pyruvate [cytosol]. N-Acetyl-D-glucosamine transport via PEP:Pyr PTS (EC 2.7.1.69), encoded by unknown gene and I653_RS04005 and I653_RS04005 and I653_RS07245.
- N-Acetylisoniazid [cytosol] ⇌ N-Acetylisoniazid [extracellular space]. N-Acetylisoniazid permease, no gene assigned.
- (R)-Acetoin [extracellular space] ⇌ (R)-Acetoin [cytosol]. R acetoin diffusion, no gene assigned.
- Acetate [extracellular space] ⇌ Acetate [cytosol]. acetate transporter, no gene assigned.
- Adenosine [extracellular space] + H+ [extracellular space] ⇌ Adenosine [cytosol] + H+ [cytosol]. Adenosine Transport Cnt3, no gene assigned.
- 2-Oxoglutarate [extracellular space] + H+ [extracellular space] ⇌ 2-Oxoglutarate [cytosol] + H+ [cytosol]. 2-oxoglutarate reversible transport via symport, encoded by I653_RS03950 or (I653_RS09645 or I653_RS13020).
- L-alanyl-L-aspartate [extracellular space] + ATP [cytosol] + H2O [cytosol] → ADP [cytosol] + L-alanyl-L-aspartate [cytosol] + H+ [cytosol] + phosphate [cytosol]. L-alanyl-L-aspartate transport via ABC system, encoded by (I653_RS05980 or I653_RS05930 or I653_RS06790) or (I653_RS05970 or I653_RS05945) or (I653_RS05975 or I653_RS05925) or I653_RS06770 or (I653_RS05960 or I653_RS05540 or I653_RS05935).
- L-alanyl-L-glutamine [extracellular space] + ATP [cytosol] + H2O [cytosol] → ADP [cytosol] + L-alanyl-L-glutamine [cytosol] + H+ [cytosol] + phosphate [cytosol]. L-alanyl-L-glutamine transport via ABC system, encoded by (I653_RS05980 or I653_RS06790 or I653_RS05930) or (I653_RS05970 or I653_RS05945) or (I653_RS05925 or I653_RS05975) or I653_RS06770 or (I653_RS05960 or I653_RS05540 or I653_RS05935).
- L-alanyl-L-glutamate [extracellular space] + ATP [cytosol] + H2O [cytosol] → ADP [cytosol] + L-alanyl-L-glutamate [cytosol] + H+ [cytosol] + phosphate [cytosol]. L-alanyl-L-glutamate transport via ABC system, encoded by (I653_RS06790 or I653_RS05930 or I653_RS05980) or (I653_RS05970 or I653_RS05945) or (I653_RS05975 or I653_RS05925) or I653_RS06770 or (I653_RS05960 or I653_RS05935 or I653_RS05540).
- L-alanylglycine [extracellular space] + ATP [cytosol] + H2O [cytosol] → ADP [cytosol] + L-alanylglycine [cytosol] + H+ [cytosol] + phosphate [cytosol]. L-alanylglycine transport via ABC system, encoded by (I653_RS05980 or I653_RS05930 or I653_RS06790) or (I653_RS05970 or I653_RS05945) or (I653_RS05975 or I653_RS05925) or I653_RS06770 or (I653_RS05960 or I653_RS05540 or I653_RS05935).
- L-alanyl-L-histidine [extracellular space] + ATP [cytosol] + H2O [cytosol] → ADP [cytosol] + L-alanyl-L-histidine [cytosol] + H+ [cytosol] + phosphate [cytosol]. L-alanyl-L-histidine transport via ABC system, encoded by (I653_RS06790 or I653_RS05930 or I653_RS05980) or (I653_RS05945 or I653_RS05970) or (I653_RS05975 or I653_RS05925) or I653_RS06770 or (I653_RS05960 or I653_RS05935 or I653_RS05540).
- L-alanyl-L-leucine [extracellular space] + ATP [cytosol] + H2O [cytosol] → ADP [cytosol] + L-alanyl-L-leucine [cytosol] + H+ [cytosol] + phosphate [cytosol]. L-alanyl-L-leucine transport via ABC system, encoded by (I653_RS06790 or I653_RS05930 or I653_RS05980) or (I653_RS05945 or I653_RS05970) or (I653_RS05925 or I653_RS05975) or I653_RS06770 or (I653_RS05935 or I653_RS05540 or I653_RS05960).
- L-alanyl-L-threonine [extracellular space] + ATP [cytosol] + H2O [cytosol] → ADP [cytosol] + L-alanyl-L-threonine [cytosol] + H+ [cytosol] + phosphate [cytosol]. L-alanyl-L-threonine transport via ABC system, encoded by (I653_RS05980 or I653_RS06790 or I653_RS05930) or (I653_RS05945 or I653_RS05970) or (I653_RS05975 or I653_RS05925) or I653_RS06770 or (I653_RS05540 or I653_RS05935 or I653_RS05960).
- L-alanine [extracellular space] + Sodium [extracellular space] ⇌ L-alanine [cytosol] + Sodium [cytosol]. Alanine-Sodium symporter, encoded by I653_RS13045.
- Allantoin [extracellular space] + H+ [extracellular space] ⇌ Allantoin [cytosol] + H+ [cytosol]. Allatoin transport in via proton symport, encoded by I653_RS17610.
- Arbutin [extracellular space] + Phosphoenolpyruvate [cytosol] → Arbutin 6-phosphate [cytosol] + Pyruvate [cytosol]. arbutin transport via PEP:Pyr PTS, encoded by I653_RS07245 and unknown gene and I653_RS19010 and I653_RS19010 and I653_RS19010.
- L-arabinose [extracellular space] + ATP [cytosol] + H2O [cytosol] → ADP [cytosol] + L-arabinose [cytosol] + H+ [cytosol] + phosphate [cytosol]. L-arabinose transport via ABC system (EC 3.6.3.17), encoded by (I653_RS14275 and I653_RS14280 and I653_RS14270) or (I653_RS18820 or I653_RS15560) or (I653_RS13520 and unknown gene and I653_RS13515).
- L-arabinose [extracellular space] + H+ [extracellular space] ⇌ L-arabinose [cytosol] + H+ [cytosol]. L-arabinose transport via proton symport, encoded by I653_RS16320.
- L-arginine [extracellular space] + H+ [extracellular space] → L-arginine [cytosol] + H+ [cytosol]. L arginine transport in via proton symport, encoded by I653_RS19570 or I653_RS18295.
- L-arginine [extracellular space] + Ornithine [cytosol] ⇌ L-arginine [cytosol] + Ornithine [extracellular space]. Y+Lat2 Utilized Transport, encoded by I653_RS15960.
- Arsenobetaine [extracellular space] + ATP [cytosol] + H2O [cytosol] → ADP [cytosol] + Arsenobetaine [cytosol] + H+ [cytosol] + phosphate [cytosol]. arsenobetaine transport in via ABC system, encoded by I653_RS01660 and I653_RS01665 and unknown gene.
- Arsenobetaine [extracellular space] + H+ [extracellular space] ⇌ Arsenobetaine [cytosol] + H+ [cytosol]. arsenobetaine transport in via proton symport, encoded by I653_RS14175.
- L-asparagine [extracellular space] + H+ [extracellular space] ⇌ L-asparagine [cytosol] + H+ [cytosol]. L-asparagine reversible transport via proton symport, no gene assigned.
- arsenite [extracellular space] ⇌ arsenite [cytosol]. arsenite transport via diffusion, encoded by I653_RS02770 or I653_RS17400.
- arsenate [extracellular space] ⇌ arsenate [cytosol]. Arsenate transport via permease, encoded by I653_RS02770 or I653_RS17400.
- L-aspartate [extracellular space] + 2 H+ [extracellular space] → L-aspartate [cytosol] + 2 H+ [cytosol]. Aspartate transport via proton symport (2 H) irreversible, encoded by I653_RS02420.
- L-aspartate [extracellular space] + H+ [extracellular space] ⇌ L-aspartate [cytosol] + H+ [cytosol]. L-aspartate reversible transport via proton symport, encoded by (unknown gene and I653_RS01335) or I653_RS05355.
- (R)-3-hydroxybutyrate [extracellular space] ⇌ (R)-3-hydroxybutyrate [cytosol]. Transport of (R)-3-hydroxybutanoate [extraorganism-cytosol](passive), encoded by I653_RS18915.
- R R 2 3 Butanediol [cytosol] ⇌ R R 2 3 Butanediol [extracellular space]. R R butanediol transport inout via diffusion reversible, no gene assigned.
- ATP [cytosol] + Biotin [extracellular space] + H2O [cytosol] → ADP [cytosol] + Biotin [cytosol] + H+ [cytosol] + phosphate [cytosol]. Biotin transport via ABC system, encoded by I653_RS15305 or I653_RS05430.
- ATP [cytosol] + butanesulfonate [extracellular space] + H2O [cytosol] → ADP [cytosol] + butanesulfonate [cytosol] + H+ [cytosol] + phosphate [cytosol]. butanesulfonate transport via ABC system, encoded by I653_RS04665 and I653_RS04655 and I653_RS04660.
- Benzamide [extracellular space] + H+ [extracellular space] ⇌ Benzamide [cytosol] + H+ [cytosol]. Benzamide transport via proton symport, no gene assigned.
- benzoate [cytosol] → benzoate [extracellular space]. beta-glucuronidase reaction product export Benzoate, no gene assigned.
- calcium(2+) [extracellular space] + H+ [cytosol] → calcium(2+) [cytosol] + H+ [extracellular space]. Calcium transport via proton antiport, irreversible, encoded by I653_RS04105.
- ATP [cytosol] + Cob(II)alamin [extracellular space] + H2O [cytosol] → ADP [cytosol] + Cob(II)alamin [cytosol] + H+ [cytosol] + phosphate [cytosol]. Cob(II)alamin transport via ABC system, encoded by I653_RS15875 and I653_RS15880 and I653_RS15870.
- ATP [cytosol] + Cadmium [cytosol] + H2O [cytosol] → ADP [cytosol] + Cadmium [extracellular space] + H+ [cytosol] + phosphate [cytosol]. cadmium transport out via ABC system (EC 3.6.3.3, 3.6.3.46), encoded by I653_RS07210 or I653_RS16050 or I653_RS16045.
- Cadmium [cytosol] + H+ [extracellular space] + potassium [extracellular space] ⇌ Cadmium [extracellular space] + H+ [cytosol] + potassium [cytosol]. cadmium transport out via antiport, reversible, encoded by I653_RS12470.
- potassium [extracellular space] ⇌ potassium [cytosol]. potassium transport via uniport reversible (facilitated diffusion), no gene assigned.
- H+ [extracellular space] + potassium [cytosol] → H+ [cytosol] + potassium [extracellular space]. potassium proton antiporter irreversible, encoded by I653_RS07040 or I653_RS14815 or I653_RS12465 or (I653_RS07530 or I653_RS14810).
- H+ [extracellular space] + potassium [extracellular space] + Zinc [cytosol] ⇌ H+ [cytosol] + potassium [cytosol] + Zinc [extracellular space]. Zinc transport out via antiport, encoded by I653_RS12470.
- ATP [cytosol] + H2O [cytosol] + Zinc [extracellular space] → ADP [cytosol] + H+ [cytosol] + phosphate [cytosol] + Zinc [cytosol]. zinc transport via ABC system (EC 3.6.3.5), encoded by unknown gene and I653_RS01595 and I653_RS01605.
- cellobiose [extracellular space] + Phosphoenolpyruvate [cytosol] → 6-Phospho-beta-D-glucosyl-(1,4)-D-glucose [cytosol] + Pyruvate [cytosol]. cellobiose transport via PEPPyr PTS, encoded by ((I653_RS18705 or I653_RS03065) and (I653_RS18605 or I653_RS03070 or I653_RS18710)) or (I653_RS03060 or I653_RS18715).
- ATP [cytosol] + L-cysteinylglycine [extracellular space] + H2O [cytosol] → ADP [cytosol] + L-cysteinylglycine [cytosol] + H+ [cytosol] + phosphate [cytosol]. L-cysteinylglycine transport via ABC system, encoded by (I653_RS06790 or I653_RS05930 or I653_RS05980) or (I653_RS05970 or I653_RS05945) or (I653_RS05975 or I653_RS05925) or I653_RS06770 or (I653_RS05935 or I653_RS05540 or I653_RS05960).
- ATP [cytosol] + Choline [extracellular space] + H2O [cytosol] → ADP [cytosol] + Choline [cytosol] + H+ [cytosol] + phosphate [cytosol]. choline transport via ABC system, encoded by (I653_RS16205 and (I653_RS16190 or I653_RS16165) and (I653_RS16195 or I653_RS16170) and (I653_RS16200 or I653_RS16175)) or I653_RS16180.
- ATP [cytosol] + Choline sulfate [extracellular space] + H2O [cytosol] → ADP [cytosol] + Choline sulfate [cytosol] + H+ [cytosol] + phosphate [cytosol]. Choline ABC transport, encoded by ((I653_RS16200 or I653_RS16175) and I653_RS16205 and (I653_RS16170 or I653_RS16195) and (I653_RS16190 or I653_RS16165)) or I653_RS16180.
- Citrate [extracellular space] + H+ [extracellular space] → Citrate [cytosol] + H+ [cytosol]. citrate transport in via proton symport, no gene assigned.
- CO2 [extracellular space] ⇌ CO2 [cytosol]. CO2 Transporter via Diffusion, no gene assigned.
- Co2+ [cytosol] ⇌ Co2+ [extracellular space]. cobalt transport in/out via permease (no H+), encoded by I653_RS04140 or I653_RS11785.
- ATP [cytosol] + L-Carnitine [extracellular space] + H2O [cytosol] → ADP [cytosol] + L-Carnitine [cytosol] + H+ [cytosol] + phosphate [cytosol]. L-carnitine transport via ABC system, encoded by I653_RS16205 and (I653_RS16170 or I653_RS16195) and (I653_RS16165 or I653_RS16190) and (I653_RS16175 or I653_RS16200).
- chromate [cytosol] + H+ [extracellular space] ⇌ chromate [extracellular space] + H+ [cytosol]. chromate transport out via proton antiport, encoded by I653_RS17450 or I653_RS17445.
- cytosine [extracellular space] + H+ [extracellular space] → cytosine [cytosol] + H+ [cytosol]. cytosine transport in via proton symport, encoded by unknown gene and I653_RS18770.
- ATP [cytosol] + crotonobetaine [extracellular space] + H2O [cytosol] → ADP [cytosol] + crotonobetaine [cytosol] + H+ [cytosol] + phosphate [cytosol]. Crotono-betaine ABC transport, encoded by I653_RS01665 and I653_RS01660 and unknown gene.
- D-alanine [extracellular space] + H+ [extracellular space] ⇌ D-alanine [cytosol] + H+ [cytosol]. D-Alanine Transport via Proton Symport, encoded by (I653_RS12680 or I653_RS16345 or I653_RS02965) or (unknown gene and (I653_RS02965 or I653_RS16345 or I653_RS12680)).
- 2-Dehydro-3-deoxy-D-gluconate [extracellular space] + H+ [extracellular space] ⇌ 2-Dehydro-3-deoxy-D-gluconate [cytosol] + H+ [cytosol]. 2-dehydro-3-deoxy-D-gluconate transport via proton symport, reversible, encoded by I653_RS10475.
- ATP [cytosol] + Gemcitabine [extracellular space] + H2O [cytosol] → ADP [cytosol] + Gemcitabine [cytosol] + H+ [cytosol] + phosphate [cytosol]. Gemcitabine (2,2-difluorodeoxycytidine) Purine nucleoside ABC transporter, no gene assigned.
- 2,2-Difluorodeoxyuridine [cytosol] → 2,2-Difluorodeoxyuridine [extracellular space]. 2,2-Difluorodeoxyuridine export, no gene assigned.
- ATP [cytosol] + 2-deoxy-D-ribose [extracellular space] + H2O [cytosol] → ADP [cytosol] + 2-deoxy-D-ribose [cytosol] + H+ [cytosol] + phosphate [cytosol]. Deoxyribose transport via ABC system, encoded by I653_RS17355 and I653_RS17360 and I653_RS17350 and I653_RS17365.
- H+ [extracellular space] + D-serine [extracellular space] ⇌ H+ [cytosol] + D-serine [cytosol]. d_Serine transport via proton symport, encoded by I653_RS12680 or I653_RS16345 or I653_RS02965.
- ATP [cytosol] + ethanesulfonate [extracellular space] + H2O [cytosol] → ADP [cytosol] + ethanesulfonate [cytosol] + H+ [cytosol] + phosphate [cytosol]. ethanesulfonate transport via ABC system, encoded by I653_RS04665 and I653_RS04660 and I653_RS04655.
- ATP [cytosol] + Fe2+ [extracellular space] + H2O [cytosol] → ADP [cytosol] + Fe2+ [cytosol] + H+ [cytosol] + phosphate [cytosol]. iron (II) transport via ABC system, no gene assigned.
- ATP [cytosol] + Fe3+ [extracellular space] + H2O [cytosol] → ADP [cytosol] + Fe3+ [cytosol] + H+ [cytosol] + phosphate [cytosol]. iron (III) transport via ABC system (EC 3.6.3.30), no gene assigned.
- Fe3+ [extracellular space] → Fe3+ [cytosol]. iron III transport, encoded by I653_RS18540 and I653_RS18545.
- ATP [cytosol] + Ferrichrome [extracellular space] + H2O [cytosol] → ADP [cytosol] + Ferrichrome [cytosol] + H+ [cytosol] + phosphate [cytosol]. Ferrichrome transport via ABC module, encoded by (I653_RS15945 and unknown genes or (I653_RS03920 and I653_RS03925) or (I653_RS05410 or I653_RS03930).
- ATP [cytosol] + 2 Citrate [extracellular space] + Fe3+ [extracellular space] + H2O [cytosol] → ADP [cytosol] + 2 Citrate [cytosol] + Fe3+ [cytosol] + H+ [cytosol] + phosphate [cytosol]. iron (III) dicitrate transport via ABC system, encoded by I653_RS15760.
- Formate [extracellular space] + H+ [extracellular space] ⇌ Formate [cytosol] + H+ [cytosol]. formate transport in via proton symport, encoded by I653_RS12735.
- D-Fructose [extracellular space] + Phosphoenolpyruvate [cytosol] → D-Fructose 1-phosphate [cytosol] + Pyruvate [cytosol]. D-fructose transport via PEP:Pyr PTS, encoded by (I653_RS07480 or I653_RS12670) and I653_RS07480 and I653_RS07245 and (I653_RS12660 or I653_RS07480) and unknown gene.
- D-Galactarate [extracellular space] + H+ [extracellular space] ⇌ D-Galactarate [cytosol] + H+ [cytosol]. galactarate transport in via proton symport, encoded by I653_RS01410.
- galactitol [extracellular space] + Phosphoenolpyruvate [cytosol] → Galactitol 1-phosphate [cytosol] + Pyruvate [cytosol]. Galactitol transport via PEP:Pyr PTS, encoded by unknown genes and I653_RS07245 and unknown genes.
- D-Galacturonate [cytosol] + H+ [cytosol] ⇌ D-Galacturonate [extracellular space] + H+ [extracellular space]. galacturonate transport in via proton symport, encoded by I653_RS06450.
- D-Galactose [extracellular space] ⇌ D-Galactose [cytosol]. Galactose Transport (Uniport), no gene assigned.
- D-Galactose [extracellular space] + 2 H+ [extracellular space] → D-Galactose [cytosol] + 2 H+ [cytosol]. D-Galactose Transport via Proton Symport, encoded by I653_RS16320.
- D-Glucosamine [extracellular space] + Phosphoenolpyruvate [cytosol] → D-Glucosamine 6-phosphate [cytosol] + Pyruvate [cytosol]. D-glucosamine transport via PEP:Pyr PTS, encoded by unknown gene and I653_RS07245.
- ATP [cytosol] + gamma-butyrobetaine [extracellular space] + H2O [cytosol] → ADP [cytosol] + gamma-butyrobetaine [cytosol] + H+ [cytosol] + phosphate [cytosol]. gbbtn[c] ABC transport, encoded by unknown gene and I653_RS01660 and I653_RS01665.
- D-gluconate [extracellular space] + H+ [extracellular space] ⇌ D-gluconate [cytosol] + H+ [cytosol]. D-gluconate transport via proton symport, reversible, encoded by I653_RS10100 or I653_RS19430.
- D-glucarate(2-) [extracellular space] + H+ [extracellular space] ⇌ D-glucarate(2-) [cytosol] + H+ [cytosol]. glucarate transport in via proton symport, encoded by I653_RS01410.
- D-glucuronate [extracellular space] + H+ [extracellular space] ⇌ D-glucuronate [cytosol] + H+ [cytosol]. glucuronate transport in via proton symport, encoded by I653_RS06450.
- ATP [cytosol] + D-glucose [extracellular space] + H2O [cytosol] → ADP [cytosol] + D-glucose [cytosol] + H+ [cytosol] + phosphate [cytosol]. D-glucose transport via ABC system (EC 3.6.3.17), encoded by (I653_RS14275 and I653_RS14270 and I653_RS14280) or (I653_RS15560 or I653_RS18820).
- D-glucose [extracellular space] + Phosphoenolpyruvate [cytosol] → D-Glucose 6-phosphate [cytosol] + Pyruvate [cytosol]. D-glucose transport via PEP:Pyr PTS, encoded by ((I653_RS10540 or I653_RS01340 or I653_RS07235) and (I653_RS01340 or I653_RS07235) and (I653_RS01340 or I653_RS07235)) or (unknown gene and (I653_RS01340 or I653_RS07235) and (I653_RS07235 or I653_RS01340) and (I653_RS01340 or I653_RS10540 or I653_RS07235) and I653_RS07245) or (I653_RS04240 and I653_RS04240).
- D-glucose [extracellular space] + H+ [extracellular space] → D-glucose [cytosol] + H+ [cytosol]. D-glucose transport in via proton symport, encoded by I653_RS05505.
- ATP [cytosol] + L-glutamine [extracellular space] + H2O [cytosol] → ADP [cytosol] + L-glutamine [cytosol] + H+ [cytosol] + phosphate [cytosol]. L-glutamine transport via ABC system (EC 3.6.3.21), encoded by I653_RS12855 and (I653_RS12865 or I653_RS12860) and I653_RS12850.
- L-glutamine [extracellular space] + Sodium [extracellular space] → L-glutamine [cytosol] + Sodium [cytosol]. Transport of L-Glutamine  via Sodium Symport, Reversible, encoded by I653_RS01380.
- L-glutamate [extracellular space] + H+ [extracellular space] ⇌ L-glutamate [cytosol] + H+ [cytosol]. L-glutamate transport via proton symport, reversible, encoded by I653_RS01335 or I653_RS05355.
- ATP [cytosol] + Glycyl-L-asparagine [extracellular space] + H2O [cytosol] → ADP [cytosol] + Glycyl-L-asparagine [cytosol] + H+ [cytosol] + phosphate [cytosol]. Glycyl-L-asparagine transport via ABC system, encoded by (I653_RS05980 or I653_RS06790 or I653_RS05930) or (I653_RS05970 or I653_RS05945) or (I653_RS05975 or I653_RS05925) or I653_RS06770 or (I653_RS05935 or I653_RS05540 or I653_RS05960).
- ATP [cytosol] + Glycyl-L-aspartate [extracellular space] + H2O [cytosol] → ADP [cytosol] + Glycyl-L-aspartate [cytosol] + H+ [cytosol] + phosphate [cytosol]. Glycyl-L-aspartate transport via ABC system, encoded by (I653_RS06790 or I653_RS05930 or I653_RS05980) or (I653_RS05970 or I653_RS05945) or (I653_RS05975 or I653_RS05925) or I653_RS06770 or (I653_RS05935 or I653_RS05540 or I653_RS05960).
- ATP [cytosol] + glycine betaine [extracellular space] + H2O [cytosol] → ADP [cytosol] + glycine betaine [cytosol] + H+ [cytosol] + phosphate [cytosol]. Glycine betaine transport via ABC system, encoded by (I653_RS01665 and I653_RS01660 and unknown gene) or I653_RS01660.
- glycine betaine [extracellular space] + H+ [extracellular space] ⇌ glycine betaine [cytosol] + H+ [cytosol]. Glycine betaine transport via proton symport, reversible, encoded by I653_RS14175.
- Glycerol 3-phosphate [extracellular space] + H+ [extracellular space] → Glycerol 3-phosphate [cytosol] + H+ [cytosol]. glycerol-3-phosphate transport in via proton symport irreversible, encoded by I653_RS01240.
- ATP [cytosol] + Gly-Cys [extracellular space] + H2O [cytosol] → ADP [cytosol] + Gly-Cys [cytosol] + H+ [cytosol] + phosphate [cytosol]. Gly-Cys ABC transporter, encoded by (I653_RS05930 or I653_RS06790 or I653_RS05980) or (I653_RS05945 or I653_RS05970) or (I653_RS05975 or I653_RS05925) or I653_RS06770 or (I653_RS05960 or I653_RS05540 or I653_RS05935).
- Glycerol [cytosol] ⇌ Glycerol [extracellular space]. Glycerol Transport via Channel, encoded by I653_RS04885.
- ATP [cytosol] + Glycyl-L-glutamine [extracellular space] + H2O [cytosol] → ADP [cytosol] + Glycyl-L-glutamine [cytosol] + H+ [cytosol] + phosphate [cytosol]. Glycyl-L-glutamine transport via ABC system, encoded by (I653_RS05930 or I653_RS06790 or I653_RS05980) or (I653_RS05945 or I653_RS05970) or (I653_RS05925 or I653_RS05975) or I653_RS06770 or (I653_RS05960 or I653_RS05540 or I653_RS05935).
- ATP [cytosol] + Glycyl-L-glutamate [extracellular space] + H2O [cytosol] → ADP [cytosol] + Glycyl-L-glutamate [cytosol] + H+ [cytosol] + phosphate [cytosol]. Glycyl-L-glutamate transport via ABC system, encoded by (I653_RS05980 or I653_RS05930 or I653_RS06790) or (I653_RS05970 or I653_RS05945) or (I653_RS05925 or I653_RS05975) or I653_RS06770 or (I653_RS05935 or I653_RS05540 or I653_RS05960).